coenzyme A biosynthesis I (prokaryotic) in an organism or community that the file does not name
Subsystem of ecoli_k12-draft (kshitijtandon/fisabio-gapseq-workshop), a genome-scale metabolic model of an organism or community that the file does not name. It holds 5 reactions and 3 genes.

- CTP + L-Cysteine + 4-phosphopantothenate => PPi + 2 H+ + CMP + (R)-4'-Phosphopantothenoyl-L-cysteine in the cytosol. (R)-4'-Phosphopantothenate:L-cysteine ligase (EC 6.3.2.5), encoded by NP_418096.4.
- H+ + (R)-4'-Phosphopantothenoyl-L-cysteine => CO2 + Phosphopantetheine in the cytosol. N-[(R)-4'-Phosphopantothenoyl]-L-cysteine carboxy-lyase (EC 4.1.1.36), encoded by NP_418096.4.
- ATP + Phosphopantetheine <=> PPi + Dephospho-CoA in the cytosol. ATP:pantetheine-4'-phosphate adenylyltransferase (EC 2.7.7.3), encoded by NP_418091.1.
- ATP + Dephospho-CoA => H+ + ADP + CoA in the cytosol. ATP:dephospho-CoA 3'-phosphotransferase (EC 2.7.1.24), encoded by NP_414645.1.
- ATP + L-Cysteine + 4-phosphopantothenate => PPi + 2 H+ + AMP + (R)-4'-Phosphopantothenoyl-L-cysteine in the cytosol. (R)-4'-Phosphopantothenate:L-cysteine ligase (EC 6.3.2.5), encoded by NP_418096.4.